Path2Models BMID000000142796: Glycine, serine and threonine metabolism
Organism: Campylobacter jejuni subsp. jejuni NCTC 11168-BN148
18 reactions and 16 genes.
The model assigns no subsystems; reactions are grouped by the KEGG pathway of their KEGG reaction, so a group may be only a fragment of its pathway. Arrows are two-way because the pipeline did not curate directions.

reaction | equation | compartment | EC | gene rule | PMID
ATP:L-aspartate 4-phosphotransferase | ATP + L-aspartate(1-) <-> 4-phosphonato-L-aspartic acid(2-) + ADP | intracellular | 2.7.2.4 | BN148_0582 | -
L-Aspartate-4-semialdehyde:NADP+ oxidoreductase (phosphorylating) | H(+) + 4-phosphonato-L-aspartic acid(2-) + NADPH <-> L-aspartate 4-semialdehyde + NADP(+) + phosphate | intracellular | 1.2.1.11 | BN148_1023c | -
L-Homoserine:NAD+ oxidoreductase | H(+) + NADH(2-) + L-aspartate 4-semialdehyde <-> L-homoserine zwitterion + NAD(+) | intracellular | 1.1.1.3 | BN148_0149c | -
ATP:L-homoserine O-phosphotransferase | H(+) + O-phosphonato-L-homoserine(2-) + ADP <-> ATP + L-homoserine zwitterion | intracellular | 2.7.1.39 | BN148_0134 | -
L-homoserine:NADP+ oxidoreductase | H(+) + L-aspartate 4-semialdehyde + NADPH <-> L-homoserine zwitterion + NADP(+) | intracellular | 1.1.1.3 | BN148_0149c | -
3-Phospho-D-glycerate:NAD+ 2-oxidoreductase | H(+) + NADH(2-) + 3-phospho-hydroxypyruvate <-> 3-phospho-D-glycerate + NAD(+) | intracellular | 1.1.1.95 | BN148_0891c | -
2-Phospho-D-glycerate 2,3-phosphomutase | 3-phospho-D-glycerate <-> 2-phospho-D-glycerate | intracellular | 5.4.2.1, 5.4.2.4 | BN148_0434 | -
3-Phosphoserine:2-oxoglutarate aminotransferase | 2-oxoglutarate + O-phospho-L-serine <-> 3-phospho-hydroxypyruvate + L-glutamate | intracellular | 2.6.1.52 | BN148_0326 | -
O-phospho-L-serine phosphohydrolase | H2O + O-phospho-L-serine <-> L-serine + phosphate | intracellular | 3.1.3.2, 3.1.3.26, 3.1.3.3, 3.1.3.8 | BN148_0282c | -
5,10-Methylenetetrahydrofolate:glycine hydroxymethyltransferase | (6R)-5,10-methylenetetrahydrofolate + H2O + glycine <-> L-serine + (6S)-5,6,7,8-tetrahydrofolate | intracellular | 2.1.2.1 | BN148_0402 | -
L-serine ammonia-lyase | NH4(+) + pyruvate <-> L-serine | intracellular | 4.2.1.13, 4.3.1.15, 4.3.1.17, 4.3.1.19 | BN148_1624c or BN148_0828c | -
CDP-diacylglycerol:L-serine 3-phosphatidyltransferase | H(+) + CMP + 3-sn-phosphatidyl-L-serine <-> a CDP-diacylglycerol + L-serine | intracellular | 2.7.8.8 | BN148_1114c | -
L-serine hydro-lyase [adding 1-C-(indol-3-yl)glycerol 3-phosphate; L-tryptophan and glyceraldehyde-3-phosphate-forming] | H2O + D-glyceraldehyde 3-phosphate + L-tryptophan zwitterion <-> L-serine + (1S,2R)-1-C-(indol-3-yl)glycerol 3-phosphate(2-) | intracellular | 4.2.1.20 | BN148_0348 or BN148_0349 | -
L-Serine:glyoxylate aminotransferase | L-serine + glyoxylate <-> glycine + 3-hydroxypyruvate | intracellular | 2.6.1.45 | BN148_0402 | -
S-aminomethyldihydrolipoylprotein:(6S)-tetrahydrofolate aminomethyltransferase (ammonia-forming) | NH4(+) + dihydrolipoylprotein + (6R)-5,10-methylenetetrahydrofolate <-> (6S)-5,6,7,8-tetrahydrofolate + S(8)-aminomethyldihydrolipoylprotein | intracellular | 2.1.2.10 | BN148_0402 | -
L-threonine ammonia-lyase (2-oxobutanoate-forming) | NH4(+) + 2-oxobutanoate <-> L-threonine zwitterion | intracellular | 4.3.1.19 | BN148_0828c | -
O-phospho-L-homoserine phosphate-lyase (adding water;L-threonine-forming) | O-phosphonato-L-homoserine(2-) + H2O <-> L-threonine zwitterion + phosphate | intracellular | 4.2.3.1, 4.2.99.2 | BN148_0812 | -
Trimethylaminoacetate:L-homosysteine S-methyltransferase | homocysteine zwitterion + betaine <-> N,N-dimethylglycine zwitterion + L-methionine zwitterion | intracellular | 2.1.1.5 | BN148_1201 | -

Genes: BN148_0434, BN148_0891c, BN148_0582, BN148_0326, BN148_0282c, BN148_0402, BN148_0828c, BN148_0812, BN148_1023c, BN148_1624c, BN148_0134, BN148_0149c, BN148_1114c, BN148_0348, BN148_0349, BN148_1201